Path2Models BMID000000140976: Lipoic acid metabolism
Organism: Mesorhizobium ciceri bv. biserrulae (strain HAMBI 2942 / LMG 23838 / WSM1271)
4 reactions and 2 genes.
The model assigns no subsystems; reactions are grouped by the KEGG pathway of their KEGG reaction, so a group may be only a fragment of its pathway. Arrows are two-way because the pipeline did not curate directions.

reaction | equation | compartment | EC | gene rule | PMID
protein N6-(octanoyl)lysine:sulfur sulfurtransferase | 2 5'-deoxyadenosine + 2 L-methionine zwitterion + a [lipoyl-carrier protein] N6-lipoyl-L-lysine ⇌ 2 S-adenosyl-L-methionine + Protein N6-(octanoyl)lysine + 2 a sulfur acceptor | intracellular | 2.8.1.8 | Mesci_3701 | -
octanoyl-[acp]:protein N6-octanoyltransferase | apoprotein + octanoyl-[acyl-carrier protein] ⇌ Protein N6-(octanoyl)lysine + holo-[acyl-carrier protein] | intracellular | 2.3.1.181 | Mesci_3307 | -
lipoyl-[acp]:protein N6-lipoyltransferase | holo-[acyl-carrier protein] + a [lipoyl-carrier protein] N6-lipoyl-L-lysine ⇌ Lipoyl-[acp] + apoprotein | intracellular | 2.3.1.181 | Mesci_3307 | -
octanoyl-[acp]:sulfur sulfurtransferase | 2 5'-deoxyadenosine + 2 L-methionine zwitterion + Lipoyl-[acp] ⇌ 2 S-adenosyl-L-methionine + 2 a sulfur acceptor + octanoyl-[acyl-carrier protein] | intracellular | 2.8.1.8 | Mesci_3701 | -

Genes: Mesci_3701, Mesci_3307